One subsystem of iML1515_TRBA (SchubertP/DeleteriousGenes), a genome-scale metabolic model of Escherichia coli str. K-12 substr. MG1655: 1 reaction.
The model file names no subsystems; reactions are grouped by the subsystem or pathway that their identifiers have in BiGG, VMH, KEGG or MetaCyc, so a group may be only a fragment of its pathway.

Boundary reactions, extracellular space, leaves the system: Gamma-butyrobetaine.

Subsystem: gamma-butyrobetaine degradation I